Transport, Outer Membrane in Klebsiella pneumoniae subsp. pneumoniae MGH 78578
Subsystem of model (mjenior/Klebsiella_2021), a genome-scale metabolic model of Klebsiella pneumoniae subsp. pneumoniae MGH 78578. It holds 4 reactions and 1 gene.
The model file names no subsystems; reactions are grouped by the subsystem or pathway that their identifiers have in BiGG, VMH, KEGG or MetaCyc, so a group may be only a fragment of its pathway.

1. Adenosine transport via diffusion (extracellular to periplasm)
   Adenosine [extracellular space] => Adenosine [periplasm]
   Genes: tsx

2. Deoxycytidine transport via diffusion (extracellular to periplasm)
   Deoxycytidine [extracellular space] => Deoxycytidine [periplasm]
   Genes: tsx

3. Deoxyadenosine transport via diffusion (extracellular to periplasm)
   Deoxyadenosine [extracellular space] => Deoxyadenosine [periplasm]
   Genes: tsx

4. Uridine transport via diffusion (extracellular to periplasm)
   Uridine [extracellular space] => Uridine [periplasm]
   Genes: tsx